Pathway: Phenylalanine metabolism - Helicobacter pylori Shi169
KEGG pathway hhq00360
Organism: Helicobacter pylori Shi169 (Prokaryotes > Bacteria > Campylobacterota > Helicobacter)
Genes are placed on KEGG's reference pathway by orthology. The organism may not use every step.
Only part of this genome's gene assignments is listed here.
Class: Metabolism > Amino acid metabolism

Reactions:
Phenylpyruvate <=> L-Phenylalanine. L-Phenylalanine + 2-Oxoglutarate <=> Phenylpyruvate + L-Glutamate (R00694, EC 2.6.1.1). Catalysed by aspartate aminotransferase: HPSH169_03445.
D-Phenylalanine => Phenylpyruvate. D-Phenylalanine + H2O + Quinone <=> Phenylpyruvate + Ammonia + Hydroquinone (R01374, EC 1.4.5.1). Catalysed by D-amino-acid dehydrogenase: HPSH169_04800.
2-Phenylacetamide => Phenylacetic acid. 2-Phenylacetamide + H2O <=> Phenylacetic acid + Ammonia (R02540, EC 3.5.1.4). Catalysed by amidase: amiE (HPSH169_01655).
